Transport in an organism or community that the file does not name (part 2 of 3)
Subsystem of pairedModel_1A01_Kbase.sbml_C1R06_Kbase (ashi198/FBA_analysis), a genome-scale metabolic model of an organism or community that the file does not name. It holds 313 reactions.
The model file names no subsystems; reactions are grouped by the subsystem or pathway that their identifiers have in BiGG, VMH, KEGG or MetaCyc, so a group may be only a fragment of its pathway.

- Phosphoenolpyruvate [cytosol_0] + alpha Mannosylglycerate [extracellular space] <-> Pyruvate [cytosol_0] + 2alpha D Mannosyl 6 phosphate D glycerate [cytosol_0]. RXN0 2522cp, no gene assigned. PROTEIN_ASSOCIATION:(1A01.fsa_assembly.RAST.CDS.2547 or 1A01.fsa_assembly.RAST.CDS.2547 or 1A01.fsa_assembly.RAST.CDS.2547)
- 2 Phosphate [cytosol_0] + D mannose 6 phosphate [extracellular space] <-> 2 Phosphate [extracellular space] + D mannose 6 phosphate [cytosol_0]. Mannose 6 phosphate transport via phosphate antiport periplasm, no gene assigned. PROTEIN_ASSOCIATION:1A01.fsa_assembly.RAST.CDS.3182
- 2 Phosphate [cytosol_0] + D glucose 6 phosphate [extracellular space] <-> 2 Phosphate [extracellular space] + D glucose 6 phosphate [cytosol_0]. Glucose 6 phosphate transport via phosphate antiport, no gene assigned. PROTEIN_ASSOCIATION:1A01.fsa_assembly.RAST.CDS.3182
- 3 Na plus [extracellular space] + Phosphate [extracellular space] -> Phosphate [cytosol_0] + 3 Na plus [cytosol_0]. phosphate transport inout via three Na plus symporter, no gene assigned. PROTEIN_ASSOCIATION:1A01.fsa_assembly.RAST.CDS.4847
- O2 [extracellular space] -> O2 [cytosol_0]. TRANS RXNAVI 26568ce, no gene assigned. PROTEIN_ASSOCIATION:Unknown
- CO2 [extracellular space] <-> CO2 [cytosol_0]. CO2 transporter via diffusion, no gene assigned. PROTEIN_ASSOCIATION:Unknown
- Urea [extracellular space] <-> Urea [cytosol_0]. TRANS RXN4LZ 7041ce, no gene assigned. PROTEIN_ASSOCIATION:1A01.fsa_assembly.RAST.CDS.871
- ATP [cytosol_0] + H2O [cytosol_0] + L methionine R oxide [extracellular space] -> H plus [cytosol_0] + ADP [cytosol_0] + Phosphate [cytosol_0] + L methionine R oxide [cytosol_0]. L methionine R oxide transport via ABC system, no gene assigned. PROTEIN_ASSOCIATION:((1A01.fsa_assembly.RAST.CDS.1507 or 1A01.fsa_assembly.RAST.CDS.366) and 1A01.fsa_assembly.RAST.CDS.1508)
- ATP [cytosol_0] + H2O [cytosol_0] + Pb [cytosol_0] -> H plus [cytosol_0] + ADP [cytosol_0] + Phosphate [cytosol_0] + Pb [extracellular space]. Lead Pb plus 2 ABC transporter, no gene assigned. PROTEIN_ASSOCIATION:(1A01.fsa_assembly.RAST.CDS.3853 or 1A01.fsa_assembly.RAST.CDS.3583)
- ATP [cytosol_0] + H2O [cytosol_0] + L alanylglycine [extracellular space] -> H plus [cytosol_0] + ADP [cytosol_0] + Phosphate [cytosol_0] + L alanylglycine [cytosol_0]. oligopeptide transporting ATPase, no gene assigned. PROTEIN_ASSOCIATION:1A01.fsa_assembly.RAST.CDS.3732
- ATP [cytosol_0] + H2O [cytosol_0] + ala L Thr L [extracellular space] -> H plus [cytosol_0] + ADP [cytosol_0] + Phosphate [cytosol_0] + ala L Thr L [cytosol_0]. Dipeptide transport via ABC system ala thr, no gene assigned. PROTEIN_ASSOCIATION:1A01.fsa_assembly.RAST.CDS.3732
- ATP [cytosol_0] + H2O [cytosol_0] + ala L glu L [extracellular space] -> H plus [cytosol_0] + ADP [cytosol_0] + Phosphate [cytosol_0] + ala L glu L [cytosol_0]. Dipeptide transport via ABC system ala glu, no gene assigned. PROTEIN_ASSOCIATION:1A01.fsa_assembly.RAST.CDS.3732
- ATP [cytosol_0] + H2O [cytosol_0] + Cd2 plus [cytosol_0] -> H plus [cytosol_0] + ADP [cytosol_0] + Phosphate [cytosol_0] + Cd2 plus [extracellular space]. Cadmium translocating P type ATPase, no gene assigned. PROTEIN_ASSOCIATION:(1A01.fsa_assembly.RAST.CDS.3853 or 1A01.fsa_assembly.RAST.CDS.3583)
- ATP [cytosol_0] + H2O [cytosol_0] + Cbl [extracellular space] -> H plus [cytosol_0] + ADP [cytosol_0] + Phosphate [cytosol_0] + Cbl [cytosol_0]. ABC 5 RXNcp, no gene assigned. PROTEIN_ASSOCIATION:(1A01.fsa_assembly.RAST.CDS.4646 or 1A01.fsa_assembly.RAST.CDS.462 or 1A01.fsa_assembly.RAST.CDS.4894 or 1A01.fsa_assembly.RAST.CDS.463)
- ATP [cytosol_0] + H2O [cytosol_0] + Glycerol 3 phosphate [extracellular space] -> H plus [cytosol_0] + ADP [cytosol_0] + Phosphate [cytosol_0] + Glycerol 3 phosphate [cytosol_0]. ATP phosphohydrolase glycerol 3 phosphate importing, no gene assigned. PROTEIN_ASSOCIATION:(1A01.fsa_assembly.RAST.CDS.1076 or 1A01.fsa_assembly.RAST.CDS.3032 or 1A01.fsa_assembly.RAST.CDS.3031)
- ATP [cytosol_0] + H2O [cytosol_0] + Urea [extracellular space] -> H plus [cytosol_0] + ADP [cytosol_0] + Phosphate [cytosol_0] + Urea [cytosol_0]. Urea ABC transport, no gene assigned. PROTEIN_ASSOCIATION:(1A01.fsa_assembly.RAST.CDS.4084 or 1A01.fsa_assembly.RAST.CDS.4085 or 1A01.fsa_assembly.RAST.CDS.4082 or 1A01.fsa_assembly.RAST.CDS.4083 or 1A01.fsa_assembly.RAST.CDS.4081)
- ATP [cytosol_0] + H2O [cytosol_0] + Cys Gly [extracellular space] -> H plus [cytosol_0] + ADP [cytosol_0] + Phosphate [cytosol_0] + Cys Gly [cytosol_0]. oligopeptide transporting ATPase, no gene assigned. PROTEIN_ASSOCIATION:(1A01.fsa_assembly.RAST.CDS.3732 or 1A01.fsa_assembly.RAST.CDS.616 or 1A01.fsa_assembly.RAST.CDS.619 or 1A01.fsa_assembly.RAST.CDS.3167 or 1A01.fsa_assembly.RAST.CDS.617)
- NH3 [extracellular space] <-> NH3 [cytosol_0]. TRANS RXN 173ce, no gene assigned. PROTEIN_ASSOCIATION:(1A01.fsa_assembly.RAST.CDS.151 or 1A01.fsa_assembly.RAST.CDS.1348)
- ATP [cytosol_0] + H2O [cytosol_0] + Ni2 plus [extracellular space] -> H plus [cytosol_0] + ADP [cytosol_0] + Phosphate [cytosol_0] + Ni2 plus [cytosol_0]. nickel transport via ABC system, no gene assigned. PROTEIN_ASSOCIATION:((1A01.fsa_assembly.RAST.CDS.618 or 1A01.fsa_assembly.RAST.CDS.3165) or 1A01.fsa_assembly.RAST.CDS.3139 or 1A01.fsa_assembly.RAST.CDS.3165)
- Nicotinamide ribonucleotide [extracellular space] <-> Nicotinamide ribonucleotide [cytosol_0]. NMN permease periplasm, no gene assigned. PROTEIN_ASSOCIATION:1A01.fsa_assembly.RAST.CDS.392
- ATP [cytosol_0] + H2O [cytosol_0] + Gly Met [extracellular space] -> H plus [cytosol_0] + ADP [cytosol_0] + Phosphate [cytosol_0] + Gly Met [cytosol_0]. oligopeptide transporting ATPase, no gene assigned. PROTEIN_ASSOCIATION:1A01.fsa_assembly.RAST.CDS.3732
- ATP [cytosol_0] + H2O [cytosol_0] + Zn2 plus [extracellular space] -> H plus [cytosol_0] + ADP [cytosol_0] + Phosphate [cytosol_0] + Zn2 plus [cytosol_0]. zinc transport via ABC system, no gene assigned. PROTEIN_ASSOCIATION:(1A01.fsa_assembly.RAST.CDS.1649 or 1A01.fsa_assembly.RAST.CDS.1650 or 1A01.fsa_assembly.RAST.CDS.1648)
- ATP [cytosol_0] + H2O [cytosol_0] + L Histidine [extracellular space] -> H plus [cytosol_0] + ADP [cytosol_0] + Phosphate [cytosol_0] + L Histidine [cytosol_0]. ATP phosphohydrolase polar amino acid importing, no gene assigned. PROTEIN_ASSOCIATION:(1A01.fsa_assembly.RAST.CDS.1828 or (1A01.fsa_assembly.RAST.CDS.1985 or 1A01.fsa_assembly.RAST.CDS.1826))
- ATP [cytosol_0] + H2O [cytosol_0] + ala L asp L [extracellular space] -> H plus [cytosol_0] + ADP [cytosol_0] + Phosphate [cytosol_0] + ala L asp L [cytosol_0]. oligopeptide transporting ATPase, no gene assigned. PROTEIN_ASSOCIATION:1A01.fsa_assembly.RAST.CDS.3732
- ATP [cytosol_0] + H2O [cytosol_0] + Gly Phe [extracellular space] -> H plus [cytosol_0] + ADP [cytosol_0] + Phosphate [cytosol_0] + Gly Phe [cytosol_0]. Gly Phe ABC transporters, no gene assigned. PROTEIN_ASSOCIATION:1A01.fsa_assembly.RAST.CDS.3732
- ATP [cytosol_0] + H2O [cytosol_0] + Ferrichrome [extracellular space] -> H plus [cytosol_0] + ADP [cytosol_0] + Phosphate [cytosol_0] + Ferrichrome [cytosol_0]. ferrichrome transport via ABC system, no gene assigned. PROTEIN_ASSOCIATION:(1A01.fsa_assembly.RAST.CDS.581 and 1A01.fsa_assembly.RAST.CDS.580 and 1A01.fsa_assembly.RAST.CDS.579)
- ATP [cytosol_0] + H2O [cytosol_0] + D Methionine [extracellular space] -> H plus [cytosol_0] + ADP [cytosol_0] + Phosphate [cytosol_0] + D Methionine [cytosol_0]. D methionine transport via ABC system, no gene assigned. PROTEIN_ASSOCIATION:(1A01.fsa_assembly.RAST.CDS.1508 and (1A01.fsa_assembly.RAST.CDS.1507 or 1A01.fsa_assembly.RAST.CDS.366))
- ATP [cytosol_0] + H2O [cytosol_0] + Gly Cys [extracellular space] -> H plus [cytosol_0] + ADP [cytosol_0] + Phosphate [cytosol_0] + Gly Cys [cytosol_0]. Gly Cys ABC transporters, no gene assigned. PROTEIN_ASSOCIATION:(1A01.fsa_assembly.RAST.CDS.3732 or (1A01.fsa_assembly.RAST.CDS.1766 or 1A01.fsa_assembly.RAST.CDS.3294) or (1A01.fsa_assembly.RAST.CDS.1765 or 1A01.fsa_assembly.RAST.CDS.3168))
- ATP [cytosol_0] + H2O [cytosol_0] + Putrescine [extracellular space] -> H plus [cytosol_0] + ADP [cytosol_0] + Phosphate [cytosol_0] + Putrescine [cytosol_0]. putrescine transport via ABC system, no gene assigned. PROTEIN_ASSOCIATION:(1A01.fsa_assembly.RAST.CDS.157 or 1A01.fsa_assembly.RAST.CDS.156 or (1A01.fsa_assembly.RAST.CDS.154 or 1A01.fsa_assembly.RAST.CDS.155) or (1A01.fsa_assembly.RAST.CDS.3283 or 1A01.fsa_assembly.RAST.CDS.158))
- ATP [cytosol_0] + H2O [cytosol_0] + Gly Gln [extracellular space] -> H plus [cytosol_0] + ADP [cytosol_0] + Phosphate [cytosol_0] + Gly Gln [cytosol_0]. oligopeptide transporting ATPase, no gene assigned. PROTEIN_ASSOCIATION:1A01.fsa_assembly.RAST.CDS.3732
- ATP [cytosol_0] + H2O [cytosol_0] + Amylotriose [extracellular space] -> H plus [cytosol_0] + ADP [cytosol_0] + Phosphate [cytosol_0] + Amylotriose [cytosol_0]. ATP phosphohydrolase disaccharide importing, no gene assigned. PROTEIN_ASSOCIATION:((1A01.fsa_assembly.RAST.CDS.1506 or 1A01.fsa_assembly.RAST.CDS.4344) or (1A01.fsa_assembly.RAST.CDS.1446 or 1A01.fsa_assembly.RAST.CDS.3028 or 1A01.fsa_assembly.RAST.CDS.2970))
- ATP [cytosol_0] + H2O [cytosol_0] + Heme [extracellular space] -> H plus [cytosol_0] + ADP [cytosol_0] + Phosphate [cytosol_0] + Heme [cytosol_0]. Heme transport via ABC system, no gene assigned. PROTEIN_ASSOCIATION:(1A01.fsa_assembly.RAST.CDS.3666 or 1A01.fsa_assembly.RAST.CDS.3664 or 1A01.fsa_assembly.RAST.CDS.3667 or 1A01.fsa_assembly.RAST.CDS.3665)
- ATP [cytosol_0] + H2O [cytosol_0] + Mg [extracellular space] -> H plus [cytosol_0] + ADP [cytosol_0] + Phosphate [cytosol_0] + Mg [cytosol_0]. Mg2 plus importing ATPase, no gene assigned. PROTEIN_ASSOCIATION:Unknown
- Fe2 plus [cytosol_0] <-> Fe2 plus [extracellular space]. iron II transport via diffusion extracellular to periplasm, no gene assigned. PROTEIN_ASSOCIATION:1A01.fsa_assembly.RAST.CDS.1653
- ATP [cytosol_0] + H2O [cytosol_0] + Maltose [extracellular space] -> H plus [cytosol_0] + ADP [cytosol_0] + Phosphate [cytosol_0] + Maltose [cytosol_0]. TRANS RXNAVI 26732cebrachyexpCPD 3609, no gene assigned. PROTEIN_ASSOCIATION:((1A01.fsa_assembly.RAST.CDS.1506 or 1A01.fsa_assembly.RAST.CDS.4344) or (1A01.fsa_assembly.RAST.CDS.3028 or 1A01.fsa_assembly.RAST.CDS.2970 or 1A01.fsa_assembly.RAST.CDS.1446) or 1A01.fsa_assembly.RAST.CDS.2969 or (1A01.fsa_assembly.RAST.CDS.3691 or 1A01.fsa_assembly.RAST.CDS.1073 or 1A01.fsa_assembly.RAST.CDS.3152 or 1A01.fsa_assembly.RAST.CDS.3284 or 1A01.fsa_assembly.RAST.CDS.1448) or 1A01.fsa_assembly.RAST.CDS.2968 or (1A01.fsa_assembly.RAST.CDS.3153 or 1A01.fsa_assembly.RAST.CDS.3285 or 1A01.fsa_assembly.RAST.CDS.1447 or 1A01.fsa_assembly.RAST.CDS.3690) or 1A01.fsa_as
- ATP [cytosol_0] + H2O [cytosol_0] + BET [extracellular space] -> H plus [cytosol_0] + ADP [cytosol_0] + Phosphate [cytosol_0] + BET [cytosol_0]. Glycine betaine transport via ABC system, no gene assigned. PROTEIN_ASSOCIATION:((1A01.fsa_assembly.RAST.CDS.3974 or 1A01.fsa_assembly.RAST.CDS.95) or (1A01.fsa_assembly.RAST.CDS.96 or 1A01.fsa_assembly.RAST.CDS.3975) or (1A01.fsa_assembly.RAST.CDS.2811 or 1A01.fsa_assembly.RAST.CDS.97 or 1A01.fsa_assembly.RAST.CDS.3976))
- ATP [cytosol_0] + H2O [cytosol_0] + Gly Tyr [extracellular space] -> H plus [cytosol_0] + ADP [cytosol_0] + Phosphate [cytosol_0] + Gly Tyr [cytosol_0]. Gly Try ABC transporters, no gene assigned. PROTEIN_ASSOCIATION:1A01.fsa_assembly.RAST.CDS.3732
- ATP [cytosol_0] + H2O [cytosol_0] + Sulfate [extracellular space] -> H plus [cytosol_0] + ADP [cytosol_0] + Phosphate [cytosol_0] + Sulfate [cytosol_0]. sulfate transporting ATPase, no gene assigned. PROTEIN_ASSOCIATION:1A01.fsa_assembly.RAST.CDS.1598
- ATP [cytosol_0] + H2O [cytosol_0] + fe3 [extracellular space] -> H plus [cytosol_0] + ADP [cytosol_0] + Phosphate [cytosol_0] + fe3 [cytosol_0]. ATP phosphohydrolase ferric ion transporting, no gene assigned. PROTEIN_ASSOCIATION:Unknown
- ATP [cytosol_0] + H2O [cytosol_0] + L Proline [extracellular space] -> H plus [cytosol_0] + ADP [cytosol_0] + Phosphate [cytosol_0] + L Proline [cytosol_0]. nonpolar amino acid transporting ATPase, no gene assigned. PROTEIN_ASSOCIATION:((1A01.fsa_assembly.RAST.CDS.3974 or 1A01.fsa_assembly.RAST.CDS.95) or (1A01.fsa_assembly.RAST.CDS.3975 or 1A01.fsa_assembly.RAST.CDS.96) or (1A01.fsa_assembly.RAST.CDS.2811 or 1A01.fsa_assembly.RAST.CDS.97 or 1A01.fsa_assembly.RAST.CDS.3976))
- ATP [cytosol_0] + H2O [cytosol_0] + L Methionine S oxide [extracellular space] -> H plus [cytosol_0] + ADP [cytosol_0] + Phosphate [cytosol_0] + L Methionine S oxide [cytosol_0]. L methionine S oxide transport via ABC system, no gene assigned. PROTEIN_ASSOCIATION:((1A01.fsa_assembly.RAST.CDS.1507 or 1A01.fsa_assembly.RAST.CDS.366) and 1A01.fsa_assembly.RAST.CDS.1508)
- ATP [cytosol_0] + H2O [cytosol_0] + Hg2 plus [cytosol_0] -> H plus [cytosol_0] + ADP [cytosol_0] + Phosphate [cytosol_0] + Hg2 plus [extracellular space]. Mercury Hg plus 2 ABC transporter periplasm, no gene assigned. PROTEIN_ASSOCIATION:(1A01.fsa_assembly.RAST.CDS.3853 or 1A01.fsa_assembly.RAST.CDS.3583)
- ATP [cytosol_0] + H2O [cytosol_0] + Ala Leu [extracellular space] -> H plus [cytosol_0] + ADP [cytosol_0] + Phosphate [cytosol_0] + Ala Leu [cytosol_0]. oligopeptide transporting ATPase, no gene assigned. PROTEIN_ASSOCIATION:1A01.fsa_assembly.RAST.CDS.3732
- ATP [cytosol_0] + H2O [cytosol_0] + gly asp L [extracellular space] -> H plus [cytosol_0] + ADP [cytosol_0] + Phosphate [cytosol_0] + gly asp L [cytosol_0]. oligopeptide transporting ATPase, no gene assigned. PROTEIN_ASSOCIATION:1A01.fsa_assembly.RAST.CDS.3732
- ATP [cytosol_0] + H2O [cytosol_0] + FeIIIdicitrate [extracellular space] -> H plus [cytosol_0] + ADP [cytosol_0] + Phosphate [cytosol_0] + FeIIIdicitrate [cytosol_0]. FeIIIdicitrate ABC transport, no gene assigned. PROTEIN_ASSOCIATION:1A01.fsa_assembly.RAST.CDS.5161
- ATP [cytosol_0] + H2O [cytosol_0] + L Arginine [extracellular space] -> H plus [cytosol_0] + ADP [cytosol_0] + Phosphate [cytosol_0] + L Arginine [cytosol_0]. ATP phosphohydrolase polar amino acid importing, no gene assigned. PROTEIN_ASSOCIATION:(1A01.fsa_assembly.RAST.CDS.70 or 1A01.fsa_assembly.RAST.CDS.68 or 1A01.fsa_assembly.RAST.CDS.71 or 1A01.fsa_assembly.RAST.CDS.1825 or 1A01.fsa_assembly.RAST.CDS.69 or 1A01.fsa_assembly.RAST.CDS.1827)
- ATP [cytosol_0] + H2O [cytosol_0] + D Ribose [extracellular space] -> H plus [cytosol_0] + ADP [cytosol_0] + Phosphate [cytosol_0] + D Ribose [cytosol_0]. monosaccharide transporting ATPase, no gene assigned. PROTEIN_ASSOCIATION:(1A01.fsa_assembly.RAST.CDS.1050 or 1A01.fsa_assembly.RAST.CDS.1051 or 1A01.fsa_assembly.RAST.CDS.1053 or 1A01.fsa_assembly.RAST.CDS.1052)
- ATP [cytosol_0] + H2O [cytosol_0] + gly pro L [extracellular space] -> H plus [cytosol_0] + ADP [cytosol_0] + Phosphate [cytosol_0] + gly pro L [cytosol_0]. Dipeptide transport via ABC system gly pro L, no gene assigned. PROTEIN_ASSOCIATION:1A01.fsa_assembly.RAST.CDS.3732
- ATP [cytosol_0] + H2O [cytosol_0] + Maltohexaose [extracellular space] -> H plus [cytosol_0] + ADP [cytosol_0] + Phosphate [cytosol_0] + Maltohexaose [cytosol_0]. maltohexaose transport via ABC system periplasm, no gene assigned. PROTEIN_ASSOCIATION:((1A01.fsa_assembly.RAST.CDS.1506 or 1A01.fsa_assembly.RAST.CDS.4344) or (1A01.fsa_assembly.RAST.CDS.3028 or 1A01.fsa_assembly.RAST.CDS.2970 or 1A01.fsa_assembly.RAST.CDS.1446))
- ATP [cytosol_0] + H2O [cytosol_0] + Gly Leu [extracellular space] -> H plus [cytosol_0] + ADP [cytosol_0] + Phosphate [cytosol_0] + Gly Leu [cytosol_0]. Gly Leu ABC transporters, no gene assigned. PROTEIN_ASSOCIATION:1A01.fsa_assembly.RAST.CDS.3732
- ATP [cytosol_0] + H2O [cytosol_0] + Vitamin B12 [extracellular space] -> H plus [cytosol_0] + ADP [cytosol_0] + Phosphate [cytosol_0] + Vitamin B12 [cytosol_0]. Vitamin ABC transport, no gene assigned. PROTEIN_ASSOCIATION:(1A01.fsa_assembly.RAST.CDS.462 or 1A01.fsa_assembly.RAST.CDS.4894 or 1A01.fsa_assembly.RAST.CDS.463)
- ATP [cytosol_0] + H2O [cytosol_0] + gly glu L [extracellular space] -> H plus [cytosol_0] + ADP [cytosol_0] + Phosphate [cytosol_0] + gly glu L [cytosol_0]. Dipeptide transport via ABC system gly glu, no gene assigned. PROTEIN_ASSOCIATION:1A01.fsa_assembly.RAST.CDS.3732
- ATP [cytosol_0] + H2O [cytosol_0] + Ala Gln [extracellular space] -> H plus [cytosol_0] + ADP [cytosol_0] + Phosphate [cytosol_0] + Ala Gln [cytosol_0]. oligopeptide transporting ATPase, no gene assigned. PROTEIN_ASSOCIATION:1A01.fsa_assembly.RAST.CDS.3732
- ATP [cytosol_0] + H2O [cytosol_0] + met L ala L [extracellular space] -> H plus [cytosol_0] + ADP [cytosol_0] + Phosphate [cytosol_0] + met L ala L [cytosol_0]. Dipeptide transport via ABC system met ala, no gene assigned. PROTEIN_ASSOCIATION:1A01.fsa_assembly.RAST.CDS.3732
- ATP [cytosol_0] + H2O [cytosol_0] + gly asn L [extracellular space] -> H plus [cytosol_0] + ADP [cytosol_0] + Phosphate [cytosol_0] + gly asn L [cytosol_0]. Dipeptide transport via ABC system gly asn, no gene assigned. PROTEIN_ASSOCIATION:1A01.fsa_assembly.RAST.CDS.3732
- Methanol [extracellular space] <-> Methanol [cytosol_0]. Methanol diffusion, no gene assigned. PROTEIN_ASSOCIATION:Unknown
- ATP [cytosol_0] + H2O [cytosol_0] + Ala His [extracellular space] -> H plus [cytosol_0] + ADP [cytosol_0] + Phosphate [cytosol_0] + Ala His [cytosol_0]. oligopeptide transporting ATPase, no gene assigned. PROTEIN_ASSOCIATION:1A01.fsa_assembly.RAST.CDS.3732
- ATP [cytosol_0] + H2O [cytosol_0] + Thiamin [extracellular space] -> H plus [cytosol_0] + ADP [cytosol_0] + Phosphate [cytosol_0] + Thiamin [cytosol_0]. thiamine transport via ABC system, no gene assigned. PROTEIN_ASSOCIATION:(1A01.fsa_assembly.RAST.CDS.2476 and 1A01.fsa_assembly.RAST.CDS.2474 and 1A01.fsa_assembly.RAST.CDS.2475)
- 2 Phosphate [cytosol_0] + L Fucose 1 phosphate [extracellular space] <-> 2 Phosphate [extracellular space] + L Fucose 1 phosphate [cytosol_0]. Fucose 1 phosphate transport via phosphate antiport, no gene assigned. PROTEIN_ASSOCIATION:1A01.fsa_assembly.RAST.CDS.3182
- ATP [cytosol_0] + H2O [cytosol_0] + D Glucose [extracellular space] -> H plus [cytosol_0] + ADP [cytosol_0] + Phosphate [cytosol_0] + D Glucose [cytosol_0]. D Glucose ABC transport, no gene assigned. PROTEIN_ASSOCIATION:1A01.fsa_assembly.RAST.CDS.3692
- ATP [cytosol_0] + H2O [cytosol_0] + tungstate [extracellular space] -> H plus [cytosol_0] + ADP [cytosol_0] + Phosphate [cytosol_0] + tungstate [cytosol_0]. tungstate transport via ABC system periplasm, no gene assigned. PROTEIN_ASSOCIATION:(1A01.fsa_assembly.RAST.CDS.122 or 1A01.fsa_assembly.RAST.CDS.123 or 1A01.fsa_assembly.RAST.CDS.124)
- ATP [cytosol_0] + H2O [cytosol_0] + Ciliatine [extracellular space] -> H plus [cytosol_0] + ADP [cytosol_0] + Phosphate [cytosol_0] + Ciliatine [cytosol_0]. 2 Aminoethylphosphonate transport via ABC system, no gene assigned. PROTEIN_ASSOCIATION:(1A01.fsa_assembly.RAST.CDS.930 or 1A01.fsa_assembly.RAST.CDS.929 or 1A01.fsa_assembly.RAST.CDS.926)
- ATP [cytosol_0] + H2O [cytosol_0] + Chitobiose [extracellular space] -> H plus [cytosol_0] + ADP [cytosol_0] + Phosphate [cytosol_0] + Chitobiose [cytosol_0]. ATP phosphohydrolase disaccharide importing, no gene assigned. PROTEIN_ASSOCIATION:(1A01.fsa_assembly.RAST.CDS.1358 or 1A01.fsa_assembly.RAST.CDS.1359 or 1A01.fsa_assembly.RAST.CDS.1357 or 1A01.fsa_assembly.RAST.CDS.1361 or 1A01.fsa_assembly.RAST.CDS.1360)
- ATP [cytosol_0] + H2O [cytosol_0] + Calomide [extracellular space] -> H plus [cytosol_0] + ADP [cytosol_0] + Phosphate [cytosol_0] + Calomide [cytosol_0]. Adenosylcobalamin transport via ABC system periplasm, no gene assigned. PROTEIN_ASSOCIATION:(1A01.fsa_assembly.RAST.CDS.462 or 1A01.fsa_assembly.RAST.CDS.4894 or 1A01.fsa_assembly.RAST.CDS.463)
- ATP [cytosol_0] + H2O [cytosol_0] + Ala [extracellular space] -> H plus [cytosol_0] + ADP [cytosol_0] + Phosphate [cytosol_0] + Ala [cytosol_0]. D alanyl D alanine DalaDala transport via ABC system periplasm, no gene assigned. PROTEIN_ASSOCIATION:(1A01.fsa_assembly.RAST.CDS.616 or 1A01.fsa_assembly.RAST.CDS.619 or 1A01.fsa_assembly.RAST.CDS.3167 or 1A01.fsa_assembly.RAST.CDS.617)
- Pyridoxal [extracellular space] <-> Pyridoxal [cytosol_0]. Pyridoxal transport, no gene assigned. PROTEIN_ASSOCIATION:Unknown
- Niacin [extracellular space] <-> Niacin [cytosol_0]. Nicotinate transport Plasma membrane, no gene assigned. PROTEIN_ASSOCIATION:Unknown
- H2O [extracellular space] <-> H2O [cytosol_0]. TRANS RXNBWI 115401cemaizeexpOH, no gene assigned. PROTEIN_ASSOCIATION:Unknown
- ATP [cytosol_0] + H2O [cytosol_0] + Phosphate [extracellular space] -> H plus [cytosol_0] + ADP [cytosol_0] + 2 Phosphate [cytosol_0]. phosphate transporting ATPase, no gene assigned. PROTEIN_ASSOCIATION:(C1R06.fsa_assembly.RAST.CDS.4146 or C1R06.fsa_assembly.RAST.CDS.4145 or C1R06.fsa_assembly.RAST.CDS.4143 or C1R06.fsa_assembly.RAST.CDS.4055 or C1R06.fsa_assembly.RAST.CDS.4144)
- 2 H plus [cytosol_0] + H2 [cytosol_0] + Ubiquinone 8 [cytosol_0] -> 2 H plus [extracellular space] + Ubiquinol 8 [cytosol_0]. hydrogenase ubiquinone 8 2 protons periplasm, no gene assigned. PROTEIN_ASSOCIATION:C1R06.fsa_assembly.RAST.CDS.2539
- H plus [extracellular space] + Fumarate [extracellular space] -> H plus [cytosol_0] + Fumarate [cytosol_0]. Transport of dicarboxylates extracellular, no gene assigned. PROTEIN_ASSOCIATION:(C1R06.fsa_assembly.RAST.CDS.2887 or C1R06.fsa_assembly.RAST.CDS.2447 or C1R06.fsa_assembly.RAST.CDS.2080 or C1R06.fsa_assembly.RAST.CDS.1490 or C1R06.fsa_assembly.RAST.CDS.850 or C1R06.fsa_assembly.RAST.CDS.254 or C1R06.fsa_assembly.RAST.CDS.279 or C1R06.fsa_assembly.RAST.CDS.3227 or C1R06.fsa_assembly.RAST.CDS.3494)
- ADP [cytosol_0] + Phosphate [cytosol_0] + 4 H plus [extracellular space] <-> 3 H plus [cytosol_0] + ATP [cytosol_0] + H2O [cytosol_0]. F1 ATPase, no gene assigned. PROTEIN_ASSOCIATION:((C1R06.fsa_assembly.RAST.CDS.4091 and C1R06.fsa_assembly.RAST.CDS.4099 and C1R06.fsa_assembly.RAST.CDS.4098 and C1R06.fsa_assembly.RAST.CDS.4095 and C1R06.fsa_assembly.RAST.CDS.4096 and C1R06.fsa_assembly.RAST.CDS.4097) or C1R06.fsa_assembly.RAST.CDS.4094 or C1R06.fsa_assembly.RAST.CDS.4093 or C1R06.fsa_assembly.RAST.CDS.4092)
- H plus [cytosol_0] + Na plus [extracellular space] <-> H plus [extracellular space] + Na plus [cytosol_0]. TRANS RXNBWI 115525cemaizeexpNA plus, no gene assigned. PROTEIN_ASSOCIATION:(C1R06.fsa_assembly.RAST.CDS.1319 or C1R06.fsa_assembly.RAST.CDS.2601 or (C1R06.fsa_assembly.RAST.CDS.2527 or C1R06.fsa_assembly.RAST.CDS.2844) or C1R06.fsa_assembly.RAST.CDS.2416 or (C1R06.fsa_assembly.RAST.CDS.3654 or C1R06.fsa_assembly.RAST.CDS.2921))
- 2 H plus [extracellular space] + NADP [cytosol_0] + NADH [cytosol_0] -> 2 H plus [cytosol_0] + NADPH [cytosol_0] + NAD [cytosol_0]. NADP transhydrogenase periplasm, no gene assigned. PROTEIN_ASSOCIATION:C1R06.fsa_assembly.RAST.CDS.2865
- 2 H plus [cytosol_0] + Menaquinol 8 [cytosol_0] + Nitrate [cytosol_0] -> 2 H plus [extracellular space] + H2O [cytosol_0] + Nitrite [cytosol_0] + Menaquinone 8 [cytosol_0]. Nitrate reductase Menaquinol 8 periplasm, no gene assigned. PROTEIN_ASSOCIATION:((C1R06.fsa_assembly.RAST.CDS.3295 or C1R06.fsa_assembly.RAST.CDS.3294) or C1R06.fsa_assembly.RAST.CDS.3297)
- 3 H plus [extracellular space] + Nitrate [cytosol_0] + Cytochrome C red [cytosol_0] -> H2O [cytosol_0] + Nitrite [cytosol_0] + Cytochrome C ox [cytosol_0]. Nitrate reductase cytochrome c type 2 protons translocated, no gene assigned. PROTEIN_ASSOCIATION:(C1R06.fsa_assembly.RAST.CDS.3296 or C1R06.fsa_assembly.RAST.CDS.3297 or (C1R06.fsa_assembly.RAST.CDS.3295 or C1R06.fsa_assembly.RAST.CDS.3294))
- H plus [extracellular space] + Succinate [extracellular space] <-> H plus [cytosol_0] + Succinate [cytosol_0]. Transport of succinate extracellular, no gene assigned. PROTEIN_ASSOCIATION:(C1R06.fsa_assembly.RAST.CDS.3494 or C1R06.fsa_assembly.RAST.CDS.3227 or C1R06.fsa_assembly.RAST.CDS.254 or C1R06.fsa_assembly.RAST.CDS.850 or C1R06.fsa_assembly.RAST.CDS.279 or C1R06.fsa_assembly.RAST.CDS.1490 or C1R06.fsa_assembly.RAST.CDS.2447 or C1R06.fsa_assembly.RAST.CDS.2080 or C1R06.fsa_assembly.RAST.CDS.2887)
- 2 H plus [cytosol_0] + Ubiquinol 8 [cytosol_0] + Nitrate [cytosol_0] -> 2 H plus [extracellular space] + H2O [cytosol_0] + Ubiquinone 8 [cytosol_0] + Nitrite [cytosol_0]. Nitrate reductase Ubiquinol 8 periplasm, no gene assigned. PROTEIN_ASSOCIATION:C1R06.fsa_assembly.RAST.CDS.3297
- H plus [extracellular space] + Inosine [extracellular space] <-> H plus [cytosol_0] + Inosine [cytosol_0]. TRANS RXNBWI 115572cemaizeexpINOSINE, no gene assigned. PROTEIN_ASSOCIATION:C1R06.fsa_assembly.RAST.CDS.736
- H plus [cytosol_0] + L Lactate [cytosol_0] -> H plus [extracellular space] + L Lactate [extracellular space]. L lactate reversible transport via proton symport, no gene assigned. PROTEIN_ASSOCIATION:Unknown
- H plus [extracellular space] + Cytidine [extracellular space] <-> H plus [cytosol_0] + Cytidine [cytosol_0]. Transport of cytidine extracellular, no gene assigned. PROTEIN_ASSOCIATION:C1R06.fsa_assembly.RAST.CDS.736
- PPi [cytosol_0] + H plus [cytosol_0] -> H plus [extracellular space] + PPi [extracellular space]. phosphate ABC transporter permease protein, no gene assigned. PROTEIN_ASSOCIATION:(C1R06.fsa_assembly.RAST.CDS.1945 or C1R06.fsa_assembly.RAST.CDS.818)
- H plus [extracellular space] + Ca2 plus [cytosol_0] <-> H plus [cytosol_0] + Ca2 plus [extracellular space]. calcium transport inout via proton antiporter, no gene assigned. PROTEIN_ASSOCIATION:C1R06.fsa_assembly.RAST.CDS.2416
- H plus [extracellular space] + Thymidine [extracellular space] <-> H plus [cytosol_0] + Thymidine [cytosol_0]. Transport of thymidine extracellular, no gene assigned. PROTEIN_ASSOCIATION:C1R06.fsa_assembly.RAST.CDS.736
- H plus [extracellular space] + K plus [extracellular space] <-> H plus [cytosol_0] + K plus [cytosol_0]. TRANS RXN 3ce, no gene assigned. PROTEIN_ASSOCIATION:(C1R06.fsa_assembly.RAST.CDS.2495 or (C1R06.fsa_assembly.RAST.CDS.3048 or C1R06.fsa_assembly.RAST.CDS.2494))
- H plus [extracellular space] + Deoxyadenosine [extracellular space] <-> H plus [cytosol_0] + Deoxyadenosine [cytosol_0]. Transport of deoxyadenosine extracellular, no gene assigned. PROTEIN_ASSOCIATION:C1R06.fsa_assembly.RAST.CDS.736
- H plus [extracellular space] + Uridine [extracellular space] <-> H plus [cytosol_0] + Uridine [cytosol_0]. Uridine permease, no gene assigned. PROTEIN_ASSOCIATION:C1R06.fsa_assembly.RAST.CDS.736
- H plus [extracellular space] + L Aspartate [extracellular space] <-> H plus [cytosol_0] + L Aspartate [cytosol_0]. TRANS RXNBWI 115637cemaizeexpL ASPARTATE, no gene assigned. PROTEIN_ASSOCIATION:C1R06.fsa_assembly.RAST.CDS.1604
- H plus [extracellular space] + L Alanine [extracellular space] <-> H plus [cytosol_0] + L Alanine [cytosol_0]. TRANS RXNBWI 115637cemaizeexpL ALPHA ALANINE, no gene assigned. PROTEIN_ASSOCIATION:C1R06.fsa_assembly.RAST.CDS.348
- Na plus [extracellular space] + L Alanine [extracellular space] <-> Na plus [cytosol_0] + L Alanine [cytosol_0]. Alanine Sodium symporter, no gene assigned. PROTEIN_ASSOCIATION:C1R06.fsa_assembly.RAST.CDS.348
- L Proline [extracellular space] + Na plus [extracellular space] <-> L Proline [cytosol_0] + Na plus [cytosol_0]. Na plus Proline L symporter, no gene assigned. PROTEIN_ASSOCIATION:C1R06.fsa_assembly.RAST.CDS.1827
- H plus [extracellular space] + L Proline [extracellular space] <-> H plus [cytosol_0] + L Proline [cytosol_0]. TRANS RXNBWI 115637cemaizeexpPRO, no gene assigned. PROTEIN_ASSOCIATION:Unknown
- H plus [extracellular space] + XAN [extracellular space] <-> H plus [cytosol_0] + XAN [cytosol_0]. TRANS RXN 206ce, no gene assigned. PROTEIN_ASSOCIATION:C1R06.fsa_assembly.RAST.CDS.3473
- H plus [extracellular space] + Allantoin [extracellular space] <-> H plus [cytosol_0] + Allantoin [cytosol_0]. allantoin transport in via proton symport, no gene assigned. PROTEIN_ASSOCIATION:C1R06.fsa_assembly.RAST.CDS.2121
- H plus [extracellular space] + D Alanine [extracellular space] <-> H plus [cytosol_0] + D Alanine [cytosol_0]. D alanine transport via proton symport, no gene assigned. PROTEIN_ASSOCIATION:C1R06.fsa_assembly.RAST.CDS.348
- H plus [extracellular space] + Cytosine [extracellular space] <-> H plus [cytosol_0] + Cytosine [cytosol_0]. TRANS RXN 199ce, no gene assigned. PROTEIN_ASSOCIATION:(C1R06.fsa_assembly.RAST.CDS.3122 or C1R06.fsa_assembly.RAST.CDS.2121)
- H plus [extracellular space] + Thiamin [extracellular space] <-> H plus [cytosol_0] + Thiamin [cytosol_0]. Thiamine transporter, no gene assigned. PROTEIN_ASSOCIATION:C1R06.fsa_assembly.RAST.CDS.2121
- H plus [extracellular space] + Acetoacetate [extracellular space] <-> H plus [cytosol_0] + Acetoacetate [cytosol_0]. acetoacetate transport via proton symport, no gene assigned. PROTEIN_ASSOCIATION:C1R06.fsa_assembly.RAST.CDS.371
- H plus [extracellular space] + Butyrate [extracellular space] <-> H plus [cytosol_0] + Butyrate [cytosol_0]. Butyrate transport via proton symport reversible, no gene assigned. PROTEIN_ASSOCIATION:C1R06.fsa_assembly.RAST.CDS.371